Valine, leucine and isoleucine biosynthesis in Pseudomonas putida KT2440
Subsystem of model_ppu5 (SystemsBioinformatics/pub-data), a genome-scale metabolic model of Pseudomonas putida KT2440. It holds 7 reactions and 5 genes.

reaction | equation | compartment | EC | gene rule | PMID
001752: R02196 (L-Isoleucine+NAD++H2O<=>(S)-3-Methyl-2-oxopentanoicacid+Ammonia+NADH+H+) | L-Isoleucine + NAD+ + H2O <=> (S)-3-Methyl-2-oxopentanoic acid + Ammonia + NADH + H+ | C 00001 | - | PP_4617 | -
000396: R01088 (L-Leucine+H2O+NAD+<=>4-Methyl-2-oxopentanoate+Ammonia+NADH+H+) | L-Leucine + NAD+ + H2O <=> 4-Methyl-2-oxopentanoate + Ammonia + NADH + H+ | C 00001 | - | PP_4617 | -
007607: R01652 (4-Methyl-2-oxopentanoate+CO2<=>(2S)-2-Isopropyl-3-oxosuccinate) | 4-Methyl-2-oxopentanoate + CO2 <=> (2S)-2-Isopropyl-3-oxosuccinate | C 00001 | - | - | -
002921: R00226 ((S)-2-Acetolactate+CO2<=>2Pyruvate) | (S)-2-Acetolactate + CO2 <=> 2 Pyruvate | C 00001 | - | PP_4679 or PP_1157 | -
005514: R08648 (Pyruvate+2-Oxobutanoate<=>(S)-2-Aceto-2-hydroxybutanoate+CO2) | 2-Oxobutanoate + Pyruvate <=> (S)-2-Aceto-2-hydroxybutanoate + CO2 | C 00001 | - | PP_4679 or PP_1157 | -
009164: R00996 (L-Threonine<=>2-Oxobutanoate+Ammonia) | L-Threonine <=> 2-Oxobutanoate + Ammonia | C 00001 | - | PP_4430 or PP_3191 | -
003618: R01434 (L-Valine+H2O+NAD+<=>3-Methyl-2-oxobutanoicacid+Ammonia+NADH+H+) | L-Valine + NAD+ + H2O <=> Ammonia + 3-Methyl-2-oxobutanoic acid + NADH + H+ | C 00001 | - | PP_4617 | -

Genes: PP_4617, PP_4679, PP_1157, PP_4430, PP_3191